One subsystem of E. coli iJR904 (bioasp/meneco-pp), a genome-scale metabolic model of an organism or community that the file does not name: 5 reactions.
The model file names no subsystems; reactions are grouped by the subsystem or pathway that their identifiers have in BiGG, VMH, KEGG or MetaCyc, so a group may be only a fragment of its pathway.

reaction | equation | compartment | EC | gene rule | PMID
Acetyl-CoA synthetase | Acetate + ATP C10H12N5O13P3 + Coenzyme A -> Diphosphate + AMP C10H12N5O7P + Acetyl-CoA | cytosol | 6.2.1.1 | - | -
Alcohol dehydrogenase (ethanol) | Ethanol + Nicotinamide adenine dinucleotide <-> H+ + Acetaldehyde + Nicotinamide adenine dinucleotide - reduced | cytosol | 1.1.1.1, 1.1.1.71 | - | -
Oxaloacetate decarboxylase | H+ + Oxaloacetate -> Pyruvate + CO2 | cytosol | 1.1.1.38, 1.1.1.40, 4.1.1.3 | - | -
Pyruvate formate lyase | Coenzyme A + Pyruvate -> Formate + Acetyl-CoA | cytosol | 2.3.1.54 | - | -
Formate-hydrogen lyase | Formate + H+ -> CO2 + Hydrogen | cytosol | - | - | -

Subsystem: Pyruvate metabolism